# Pantothenate and CoA biosynthesis - Pandoraea pnomenusa
KEGG pathway prb00770
Organism: Pandoraea pnomenusa (Prokaryotes > Bacteria > Betaproteobacteria > Pandoraea)
The steps and any description are KEGG's general ones. This genome's genes are matched to them by orthology.
Class: Metabolism > Metabolism of cofactors and vitamins

Pantothenate biosynthesis, valine/L-aspartate => pantothenate (module M00119, complete in this genome)
Step 1: L-Valine <=> 3-Methyl-2-oxobutanoic acid. L-Valine + 2-Oxoglutarate <=> 3-Methyl-2-oxobutanoic acid + L-Glutamate (R01214, EC 2.6.1.42). Catalysed by branched-chain amino acid aminotransferase: X636_13630.
Step 2: 3-Methyl-2-oxobutanoic acid => 2-Dehydropantoate. 5,10-Methylenetetrahydrofolate + 3-Methyl-2-oxobutanoic acid + H2O <=> Tetrahydrofolate + 2-Dehydropantoate (R01226, EC 2.1.2.11). Catalysed by 3-methyl-2-oxobutanoate hydroxymethyltransferase: X636_05430.
Step 3: 2-Dehydropantoate <=> (R)-Pantoate. (R)-Pantoate + NADP+ <=> 2-Dehydropantoate + NADPH + H+ (R02472, EC 1.1.1.169). Catalysed by 2-dehydropantoate 2-reductase: X636_05885, X636_09120, X636_13540, X636_17910.
Step 4: New starting compound: L-Aspartate => beta-Alanine. L-Aspartate <=> beta-Alanine + CO2 (R00489, EC 4.1.1.11). Catalysed by aspartate 1-decarboxylase: X636_16855.
Step 5: (R)-Pantoate + beta-Alanine => Pantothenate. ATP + (R)-Pantoate + beta-Alanine <=> AMP + Diphosphate + Pantothenate (R02473, EC 6.3.2.1). Catalysed by pantoate--beta-alanine ligase: X636_16860.

Coenzyme A biosynthesis, pantothenate => CoA (module M00120, complete in this genome)
Step 1: Pantothenate => D-4'-Phosphopantothenate. ATP + Pantothenate <=> ADP + D-4'-Phosphopantothenate (R03018, EC 2.7.1.33). Catalysed by type III pantothenate kinase: X636_12730.
Step 2: D-4'-Phosphopantothenate => (R)-4'-Phosphopantothenoyl-L-cysteine. CTP + D-4'-Phosphopantothenate + L-Cysteine <=> CMP + Diphosphate + (R)-4'-Phosphopantothenoyl-L-cysteine (R04231, EC 6.3.2.5). Catalysed by phosphopantothenoylcysteine decarboxylase / phosphopantothenate---cysteine ligase: X636_05105.
Step 3: (R)-4'-Phosphopantothenoyl-L-cysteine => Pantetheine 4'-phosphate. (R)-4'-Phosphopantothenoyl-L-cysteine <=> Pantetheine 4'-phosphate + CO2 (R03269, EC 4.1.1.36). Catalysed by phosphopantothenoylcysteine decarboxylase / phosphopantothenate---cysteine ligase: X636_05105.
Step 4: Pantetheine 4'-phosphate <=> Dephospho-CoA. ATP + Pantetheine 4'-phosphate <=> Diphosphate + Dephospho-CoA (R03035, EC 2.7.7.3). Catalysed by pantetheine-phosphate adenylyltransferase: X636_13180.
Step 5: Dephospho-CoA => CoA. ATP + Dephospho-CoA <=> ADP + CoA (R00130, EC 2.7.1.24). Catalysed by dephospho-CoA kinase: X636_07775.

Further reactions
  3-Aminopropanal => beta-Alanine. 3-Aminopropanal + NAD+ + H2O <=> beta-Alanine + NADH + H+ (R00904, EC 1.2.1.3). Catalysed by aldehyde dehydrogenase (NAD+): X636_02725, X636_16980, X636_22085.
  CoA + Apo-[acyl-carrier protein] => Acyl-carrier protein + Adenosine 3',5'-bisphosphate. CoA + Apo-[acyl-carrier protein] <=> Adenosine 3',5'-bisphosphate + Acyl-carrier protein (R01625, EC 2.7.8.7). Catalysed by holo-[acyl-carrier protein] synthase: X636_05955.
  Pyruvate => (S)-2-Acetolactate. (S)-2-Acetolactate + CO2 <=> 2 Pyruvate (R00226, EC 2.2.1.6). Catalysed by acetolactate synthase I/II/III large subunit: X636_00645, X636_16080, X636_24055; acetolactate synthase I/III small subunit: X636_00640.
  (S)-2-Acetolactate => (R)-2,3-Dihydroxy-3-methylbutanoate. (R)-2,3-Dihydroxy-3-methylbutanoate + NADP+ <=> (S)-2-Acetolactate + NADPH + H+ (R04439, EC 1.1.1.86). Catalysed by ketol-acid reductoisomerase: X636_00635.
  (R)-2,3-Dihydroxy-3-methylbutanoate => 3-Methyl-2-oxobutanoic acid. (R)-2,3-Dihydroxy-3-methylbutanoate <=> 3-Methyl-2-oxobutanoic acid + H2O (R04441, EC 4.2.1.9). Catalysed by dihydroxy-acid dehydratase: X636_01330, X636_16565, X636_16570.
  5,6-Dihydrouracil => 3-Ureidopropionate. 5,6-Dihydrouracil + H2O <=> 3-Ureidopropionate (R02269, EC 3.5.2.2). Catalysed by dihydropyrimidinase: X636_14315, X636_17555.
  3-Ureidopropionate => beta-Alanine. 3-Ureidopropionate + H2O <=> beta-Alanine + CO2 + Ammonia (R00905, EC 3.5.1.6). Catalysed by beta-ureidopropionase / N-carbamoyl-L-amino-acid hydrolase: X636_00980, X636_11090, X636_13580, X636_18445.
  Pantetheine => Pantetheine 4'-phosphate. ATP + Pantetheine <=> ADP + Pantetheine 4'-phosphate (R02971, EC 2.7.1.33). Catalysed by type III pantothenate kinase: X636_12730.
  N-((R)-Pantothenoyl)-L-cysteine => (R)-4'-Phosphopantothenoyl-L-cysteine. ATP + N-((R)-Pantothenoyl)-L-cysteine <=> ADP + (R)-4'-Phosphopantothenoyl-L-cysteine (R04391, EC 2.7.1.33). Catalysed by type III pantothenate kinase: X636_12730.

Modules complete in this genome
  Valine/isoleucine biosynthesis, pyruvate => valine / 2-oxobutanoate => isoleucine (M00019)
  Pantothenate biosynthesis, valine/L-aspartate => pantothenate (M00119)
  Coenzyme A biosynthesis, pantothenate => CoA (M00120)
